AGORA2 Escherichia coli PA23: Pentose phosphate pathway
Organism: Escherichia coli PA23
25 reactions and 19 genes.

reaction | equation | compartment | EC | gene rule | PMID
5DGLCNR: 5-dehydro-D-gluconate reductase | 5-Dehydro-D-gluconate + proton + Nicotinamide adenine dinucleotide phosphate - reduced <-> D-gluconate + Nicotinamide adenine dinucleotide phosphate | cytosol | 1.1.1.69 | - | -
GNK: gluconokinase | ATP + D-gluconate -> 6-Phospho-D-gluconate + ADP + proton | cytosol | 2.7.1.12 | BD06_RS05805 | -
EDD: 6-phosphogluconate dehydratase | 6-Phospho-D-gluconate -> 2-Dehydro-3-deoxy-D-gluconate 6-phosphate + Water | cytosol | 4.2.1.12 | 1005498.3.2421_2.peg | -
EDA: 2-dehydro-3-deoxy-phosphogluconate aldolase | 2-Dehydro-3-deoxy-D-gluconate 6-phosphate -> Glyceraldehyde 3-phosphate + Pyruvate | cytosol | 4.1.2.14 | - | -
DRPAr: 2-Deoxy-D-ribose-5-phosphate acetaldehyde-lyase | 2-deoxy-D-ribose 5-phosphate(2-) <-> Acetaldehyde + Glyceraldehyde 3-phosphate | cytosol | 4.1.2.4 | BD06_RS00865 | -
TALA: Transaldolase | Glyceraldehyde 3-phosphate + Sedoheptulose 7-phosphate <-> D-Erythrose 4-phosphate + D-Fructose 6-phosphate | cytosol | 2.2.1.2 | 1005498.3.3218_41.peg or 1005498.3.5316_41.peg | -
FBA3: Sedoheptulose 1,7-bisphosphate D-glyceraldehyde-3-phosphate-lyase | Sedoheptulose 1,7-bisphosphate <-> Dihydroxyacetone phosphate + D-Erythrose 4-phosphate | cytosol | 4.1.2.13 | BD06_RS08190 or BD06_RS12545 | -
TKT2: Transketolase | D-Erythrose 4-phosphate + D-xylulose 5-phosphate(2-) <-> D-Fructose 6-phosphate + Glyceraldehyde 3-phosphate | cytosol | 2.2.1.1 | 1005498.3.3219_42.peg or 1005498.3.3728_42.peg | -
TKT1: Transketolase | alpha-D-Ribose 5-phosphate + D-xylulose 5-phosphate(2-) <-> Glyceraldehyde 3-phosphate + Sedoheptulose 7-phosphate | cytosol | 2.2.1.1 | 1005498.3.3219_42.peg or 1005498.3.3728_42.peg | -
PFK_3: ATPSedoheptulose 7-phosphate 1-phosphotransferase | ATP + Sedoheptulose 7-phosphate -> ADP + proton + Sedoheptulose 1,7-bisphosphate | cytosol | 2.7.1.11 | BD06_RS03125 | -
GND: Phosphogluconate Dehydrogenase | 6-Phospho-D-gluconate + Nicotinamide adenine dinucleotide phosphate -> Carbon dioxide + Nicotinamide adenine dinucleotide phosphate - reduced + D-ribulose 5-phosphate(2-) | cytosol | 1.1.1.351, 1.1.1.44 | 1005498.3.2692_18.peg | -
RPE: Ribulose 5-Phosphate 3-Epimerase | D-ribulose 5-phosphate(2-) <-> D-xylulose 5-phosphate(2-) | cytosol | 5.1.3.1 | BD06_RS06090 | -
RPI: Ribose-5-Phosphate Isomerase | alpha-D-Ribose 5-phosphate <-> D-ribulose 5-phosphate(2-) | cytosol | 5.3.1.6 | - | -
DRBK: Deoxyribokinase | ATP + 2-deoxy-D-ribose -> 2-deoxy-D-ribose 5-phosphate(2-) + ADP + proton | cytosol | 2.7.1.15 | BD06_RS03905 | -
r0570: 2-Deoxy-D-Ribose 1-Phosphate 1, 5-Phosphomutase Ec:5.4.2.7 | 2-Deoxy-D-ribose 1-phosphate <-> 2-deoxy-D-ribose 5-phosphate(2-) | cytosol | 5.4.2.7 | BD06_RS00855 | -
G6PDH2: glucose 6-phosphate dehydrogenase | D-Glucose 6-phosphate + Nicotinamide adenine dinucleotide phosphate -> 6-phospho-D-glucono-1,5-lactone + proton + Nicotinamide adenine dinucleotide phosphate - reduced | cytosol | - | BD06_RS14055 | -
PGL: 6-Phosphogluconolactonase | 6-phospho-D-glucono-1,5-lactone + Water -> 6-Phospho-D-gluconate + proton | cytosol | 3.1.1.31 | 1005498.3.783_32.peg | -
GLCDepp: Glucose dehydrogenase (ubiquinone-8 as acceptor), periplasmatic | D-glucose [periplasm] + Water [periplasm] + Ubiquinone-8 [cytosol] -> D-gluconate [periplasm] + proton [periplasm] + Ubiquinol-8 [cytosol] | several | - | - | -
IDOND: L-idonate 5-dehydrogenase | 5-Dehydro-D-gluconate + proton + Nicotinamide adenine dinucleotide - reduced <-> L-Idonate + Nicotinamide adenine dinucleotide | cytosol | 1.1.1.264 | - | -
PPM: Phosphopentomutase | alpha-D-Ribose 1-phosphate <-> alpha-D-Ribose 5-phosphate | cytosol | 5.4.2.-, 5.4.2.2, 5.4.2.7 | BD06_RS00855 | -
PRPPS: Phosphoribosylpyrophosphate Synthetase | ATP + alpha-D-Ribose 5-phosphate <-> AMP + proton + 5-Phospho-alpha-D-ribose 1-diphosphate | cytosol | 2.7.6.1 | BD06_RS17755 | -
RBK: Ribokinase | ATP + D-ribose -> ADP + proton + alpha-D-Ribose 5-phosphate | cytosol | 2.7.1.15 | BD06_RS03905 | -
RBK_D: D-Ribulokinase | ATP + D-ribulose -> ADP + proton + D-ribulose 5-phosphate(2-) | cytosol | 2.7.1.47 | BD06_RS25515 | -
RBK_L1: L-ribulokinase (L-ribulose) | ATP + L-Ribulose -> ADP + proton + L-Ribulose 5-phosphate | cytosol | 2.7.1.16 | BD06_RS25515 | -
XYLK: Xylulokinase | ATP + D-xylulose -> ADP + proton + D-xylulose 5-phosphate(2-) | cytosol | 2.7.1.17 | BD06_RS04995 | -

Genes: BD06_RS03905, BD06_RS00865, 1005498.3.2421_2.peg, BD06_RS08190, BD06_RS12545, BD06_RS14055, 1005498.3.2692_18.peg, BD06_RS05805, BD06_RS03125, 1005498.3.783_32.peg, BD06_RS00855, BD06_RS17755, BD06_RS25515, BD06_RS06090, 1005498.3.3218_41.peg, 1005498.3.5316_41.peg, 1005498.3.3219_42.peg, 1005498.3.3728_42.peg, BD06_RS04995